One subsystem of iML1515 with pDNA synthesis and sink reactions. (Gotsmy/FBA-Hyb), a genome-scale metabolic model of Escherichia coli str. K-12 substr. MG1655: 14 reactions and 22 genes.
The model file names no subsystems; reactions are grouped by the subsystem or pathway that their identifiers have in BiGG, VMH, KEGG or MetaCyc, so a group may be only a fragment of its pathway.

1. Fumarate reductase, EC 1.3.99.1
   2-Demethylmenaquinol 8 + Fumarate → 2-Demethylmenaquinone 8 + Succinate  (cytosol)
   Genes: frdC and frdD and frdB and frdA
   MetaNetX MNXR99639

2. Succinyl-CoA synthetase (ADP-forming), EC 6.2.1.5
   ATP + Coenzyme A + Succinate ⇌ ADP + Phosphate + Succinyl-CoA  (cytosol)
   Genes: sucD and sucC
   Rhea 17664, 17663; KEGG R00405; MetaNetX MNXR104635

3. Fumarase, EC 4.2.1.2
   Fumarate + H2O ⇌ L-Malate  (cytosol)
   Genes: fumA or fumB or fumC
   Rhea 12463, 12461; KEGG R01082; MetaNetX MNXR99705

4. Malate dehydrogenase, EC 1.1.1.37, 1.1.1.299
   L-Malate + Nicotinamide adenine dinucleotide ⇌ H+ + Nicotinamide adenine dinucleotide - reduced + Oxaloacetate  (cytosol)
   Genes: mdh
   Rhea 21432, 21433; KEGG R00342; MetaNetX MNXR101439

5. Citrate synthase, EC 2.3.3.16, 2.3.3.1, 2.3.3.3
   Acetyl-CoA + H2O + Oxaloacetate → Citrate + Coenzyme A + H+  (cytosol)
   Genes: gltA
   Rhea 16847, 16846; KEGG R00351; MetaNetX MNXR96920

6. Citrate lyase, EC 4.1.3.6
   Citrate → Acetate + Oxaloacetate  (cytosol)
   Genes: citX and citD and citE and citF
   Rhea 10763, 10762; KEGG R00362; MetaNetX MNXR96731

7. Aconitase (half-reaction A, Citrate hydro-lyase), EC 4.2.1.3
   Citrate ⇌ Cis-Aconitate + H2O  (cytosol)
   Genes: acnB or acnA
   Rhea 10230, 10229; KEGG R01325; MetaNetX MNXR95386

8. Aconitase (half-reaction B, Isocitrate hydro-lyase), EC 4.2.1.3
   Cis-Aconitate + H2O ⇌ Isocitrate  (cytosol)
   Genes: acnB or acnA
   Rhea 22145, 22144; KEGG R01900; MetaNetX MNXR95387

9. Isocitrate dehydrogenase (NADP), EC 1.1.1.42
   Isocitrate + Nicotinamide adenine dinucleotide phosphate ⇌ 2-Oxoglutarate + CO2 + Nicotinamide adenine dinucleotide phosphate - reduced  (cytosol)
   Genes: icd
   Rhea 19629, 19630; KEGG R00267; MetaNetX MNXR100781

10. 2-Oxogluterate dehydrogenase, EC 1.2.1.52, 2.3.1.61, 1.8.1.4, 1.2.4.2
   2-Oxoglutarate + Coenzyme A + Nicotinamide adenine dinucleotide → CO2 + Nicotinamide adenine dinucleotide - reduced + Succinyl-CoA  (cytosol)
   Genes: sucB and lpd and sucA
   Rhea 27789, 27788; KEGG R08549; MetaNetX MNXR95655

11. Malate dehydrogenase (menaquinone 8 as acceptor)
   L-Malate + Menaquinone 8 → Menaquinol 8 + Oxaloacetate  (cytosol)
   Genes: mqo
   Rhea 29090, 29089; MetaNetX MNXR101441

12. Fumarate reductase
   Fumarate + Menaquinol 8 → Menaquinone 8 + Succinate  (cytosol)
   Genes: frdC and frdD and frdB and frdA
   Rhea 29216, 29215; MetaNetX MNXR99637

13. Malate dehydrogenase (ubiquinone 8 as acceptor)
   L-Malate + Ubiquinone-8 → Oxaloacetate + Ubiquinol-8  (cytosol)
   Genes: mqo
   Rhea 29084, 29086; MetaNetX MNXR101440

14. Malate oxidase, EC 1.1.5.4
   L-Malate + O2 → Hydrogen peroxide + Oxaloacetate  (cytosol)
   Rhea 10513, 10512; KEGG R00360; MetaNetX MNXR101715

Genes: gltA, icd, frdC, frdD, frdB, frdA, mdh, fumA, fumB, fumC, citX, citD, citE, citF, sucB, lpd, sucA, mqo, sucD, sucC, acnB, acnA

Subsystem: Citric Acid Cycle